TCA cycle III (animals) in Haemophilus haemolyticus
Subsystem of Generated by homology with MetaCyc database (JunGeng/Microbiota-D3), a genome-scale metabolic model of Haemophilus haemolyticus. It holds 5 reactions and 6 genes.

- (S)-malate ⇌ fumarate + H2O in the system. fumarase;fumarate hydratase;fumarase C;fumarase A;fumarase B (EC 4.2.1.2), encoded by WP_005645450.1.
- 2-oxoglutarate + Oxo-glutarate-dehydrogenase-lipoyl + H+ → CO2 + Oxo-glutarate-dehydro-suc-DH-lipoyl in the system. 2-oxoglutarate decarboxylase;oxoglutarate dehydrogenase (EC 1.2.4.2), encoded by WP_005644912.1.
- Oxo-glutarate-dehydrogenase-DH-lipoyl + succinyl-CoA ⇌ CoA + Oxo-glutarate-dehydro-suc-DH-lipoyl in the system. dihydrolipoyltranssuccinylase;dihydrolipoyllysine-residue succinyltransferase (EC 2.3.1.61), encoded by WP_005644803.1.
- ATP + CoA + succinate ⇌ ADP + phosphate + succinyl-CoA in the system. succinyl-CoA synthetase (ADP-forming);succinate-CoA ligase;Succinyl-CoA ligase;succinyl-CoA ligase (EC 6.2.1.5), encoded by WP_005646523.1 or WP_005646630.1.
- (S)-malate + NAD+ ⇌ NADH + oxaloacetate + H+ in the system. malate dehydrogenase;malate dehydrogenase (NAD-linked);malate dehydrogenase (NAD) (EC 1.1.1.37), encoded by WP_005646648.1.

Genes: WP_005645450.1, WP_005644912.1, WP_005644803.1, WP_005646523.1, WP_005646630.1, WP_005646648.1